Vitamin B12 metabolism in Eubacterium yurii ATCC 43714
Subsystem of AGORA2 Eubacterium yurii ATCC 43714, a genome-scale metabolic model of Eubacterium yurii ATCC 43714, version 2.01. It holds 23 reactions and 14 genes.

1. Cobinamide adenyltransferase (CBIAT), EC 2.5.1.17
   ATP + Cobinamide + H+ ⇌ Adenosyl cobinamide + triphosphate(5-)  (cytosol)
   Genes: B5X63_RS06775

2. Adenosyl cobinamide kinase (ADOCBIK), EC 2.7.1.156
   Adenosyl cobinamide + ATP → Adenosyl cobinamide phosphate + ADP + H+  (cytosol)
   Genes: B5X63_RS09990

3. Adenosyl cobinamide phosphate guanyltransferase (ACBIPGT), EC 2.7.1.156
   Adenosyl cobinamide phosphate + GTP + H+ → Adenosine-GDP-cobinamide + Diphosphate  (cytosol)
   Genes: B5X63_RS09990

4. Adenosylcobalamin 5-phosphate synthase (ADOCBLS), EC 3.1.3.73
   Adenosine-GDP-cobinamide + N1-(alpha-D-ribosyl)-5,6-dimethylbenzimidazole → Adenosylcobalamin + GMP + H+  (cytosol)
   Genes: B5X63_RS09985

5. Adenosyl cobinamide kinase (GTP) (ADOCBIK2), EC 2.7.1.156
   Adenosyl cobinamide + GTP → Adenosyl cobinamide phosphate + GDP + H+  (cytosol)
   Genes: B5X63_RS09990

6. NADH cobIIalamin oxidoreductase (CBL2D), EC 1.16.1.4
   2 Cob(I)alamin + H+ + NAD+ ⇌ 2 Cob(II)alamin + NADH  (cytosol)
   Genes: B5X63_RS05625 or B5X63_RS10160

7. precorrin-4 C11-methyltransferase (CPC4MT), EC 2.1.1.133
   S-Adenosyl-L-methionine + cobalt-precorrin 4 → S-Adenosyl-L-homocysteine + cobalt-precorrin 5 + H+  (cytosol)
   Genes: B5X63_RS07855

8. S adenosyl L methionine precorrin 1 C methyltransferase (P1CM)
   S-Adenosyl-L-methionine + Precorrin 1 ⇌ S-Adenosyl-L-homocysteine + dihydrosirohydrochlorin  (cytosol)
   Genes: B5X63_RS03630

9. S adenosyl L methionine uroporphyrinogen III C methyltransferase (UPP3MT3)
   S-Adenosyl-L-methionine + Uroporphyrinogen III ⇌ S-Adenosyl-L-homocysteine + H+ + Precorrin 1  (cytosol)
   Genes: B5X63_RS03630

10. precorrin-2 C20-methyltransferase (PC20M), EC 2.1.1.130
   S-Adenosyl-L-methionine + dihydrosirohydrochlorin → S-Adenosyl-L-homocysteine + H+ + Precorrin 3 A  (cytosol)
   Genes: B5X63_RS07860

11. precorrin-8X methylmutase (CPC8MM), EC 5.4.1.2
   cobalt-precorrin 8 ⇌ Cobyrinate  (cytosol)
   Genes: B5X63_RS03275

12. Oxygen Independent coproporphyrinogen-III oxidase (CPPPGO2), EC 1.3.99.22
   2 S-Adenosyl-L-methionine + Coproporphyrinogen III → 2 CO2 + 2 5-Deoxyadenosine + 2 L-methionine + Protoporphyrinogen IX  (cytosol)

13. cob(I)yrinic acid a,c-diamide adenosyltransferase (CYRDAAT), EC 2.5.1.17
   ATP + Cob(I)yrinate a,c diamide + H+ → Adenosyl cobyrinate diamide + triphosphate(5-)  (cytosol)
   Genes: B5X63_RS06775

14. adenosylcobyric acid synthase (glutamine-hydrolysing) (ADCYRS), EC 6.3.5.10
   Adenosyl cobyrinate diamide + 4 ATP + 4 L-glutamine + 4 H2O → adenosyl-cobyric acid + 4 ADP + 4 L-glutamate + 4 H+ + 4 phosphate  (cytosol)
   Genes: B5X63_RS08650

15. adenosylcobinamide-phosphate synthase (ADCPS1), EC 6.3.1.10
   adenosyl-cobyric acid + 1-Aminopropan-2-ol + ATP → Adenosyl cobinamide + ADP + H+ + phosphate  (cytosol)
   Genes: B5X63_RS02885

16. adenosylcobinamide-phosphate synthase (ADCPS2), EC 6.3.1.10
   adenosyl-cobyric acid + D-1-Aminopropan-2-ol O-phosphate + ATP → Adenosyl cobinamide phosphate + ADP + H+ + phosphate  (cytosol)
   Genes: B5X63_RS02885

17. precorrin-4 C11-methyltransferase (PC11M), EC 2.1.1.133
   S-Adenosyl-L-methionine + Precorrin 4 → S-Adenosyl-L-homocysteine + H+ + Precorrin 5  (cytosol)
   Genes: B5X63_RS07855

18. precorrin-6Y C5,15-methyltransferase (decarboxylating) (PC6YM), EC 2.1.1.132
   2 S-Adenosyl-L-methionine + Precorrin 6B → 2 S-Adenosyl-L-homocysteine + CO2 + 2 H+ + Precorrin 8  (cytosol)
   Genes: B5X63_RS01110

19. precorrin-8X methylmutase (PC8XM), EC 5.4.1.2
   H+ + Precorrin 8 → Hydrogenobyrinate  (cytosol)
   Genes: B5X63_RS03275

20. alpha-ribazole 5-phosphate phosphatase (RZ5PP), EC 3.1.3.-
   N1-(5-Phospho-alpha-D-ribosyl)-5,6-dimethylbenzimidazole + H2O → phosphate + N1-(alpha-D-ribosyl)-5,6-dimethylbenzimidazole  (cytosol)

21. sirohydrochlorin cobaltochelatase, irreversible (SHCHCC2), EC 4.99.1.3
   Co2+ + sirohydrochlorin → cobalt-precorrin 2 + H+  (cytosol)
   Genes: B5X63_RS09620

22. precorrin-2 C20-methyltransferase (CPC2MT), EC 2.1.1.130
   S-Adenosyl-L-methionine + cobalt-precorrin 2 → S-Adenosyl-L-homocysteine + cobalt-precorrin 3 + H+  (cytosol)
   Genes: B5X63_RS07860

23. threonine-phosphate decarboxylase (THRPD), EC 4.1.1.81
   H+ + L-Threonine O-3-phosphate → D-1-Aminopropan-2-ol O-phosphate + CO2  (cytosol)
   Genes: B5X63_RS00815